aurachin A, B, C and D biosynthesis in an organism or community that the file does not name
Subsystem of metaCycRxns (SysBioChalmers/RAVEN), a genome-scale metabolic model of an organism or community that the file does not name. It holds 11 reactions.

1. Anthranilate:CoA ligase (AMP-forming), EC 6.2.1.32
   Anthranilate + ATP + CoA => Anthranilyl-CoA + AMP + PPi

2. RXN-15021
   Anthranilyl-CoA + 2 Malonyl-CoA + 2 H+ => 3 CO2 + 3 CoA + 2-methyl-4-hydroxyquinoline
   Evidence: PMID 23677853

3. RXN-15022
   2-methyl-4-hydroxyquinoline + Farnesyldiphosphate => Aurachin D + PPi
   Evidence: PMID 23677853

4. RXN-15026
   Aurachin D + NADPH + O2 + H+ => 1-hydroxy-2-methyl-3-[(2E,6E)-3,7,11-trimethyldodeca-2,6,10-trien-1-yl]quinolin-4(1H)-one + NADP + H2O
   Evidence: PMID 21979787

5. RXN-15029
   1-hydroxy-2-methyl-3-[(2E,6E)-3,7,11-trimethyldodeca-2,6,10-trien-1-yl]quinolin-4(1H)-one + NADH-P-OR-NOP + O2 + H+ => 2-hydroxy-1a-methyl-7a-[(2E,6E)-3,7,11-trimethyldodeca-2,6,10-trien-1-yl]-1a,7a-dihydrooxireno[b]quinolin-7(2H)-one + NAD(P)+ + H2O
   Evidence: PMID 21979787

6. RXN-17356
   2-hydroxy-1a-methyl-7a-[(2E,6E)-3,7,11-trimethyldodeca-2,6,10-trien-1-yl]-1a,7a-dihydrooxireno[b]quinolin-7(2H)-one => 3-hydroxy-2-methyl-1-oxo-3-[(2E,6E)-3,7,11-trimethyldodeca-2,6,10-trien-1-yl]-1lambda(5)-quinolin-4(3H)-one
   Evidence: PMID 21979787

7. RXN-17334
   3-hydroxy-2-methyl-1-oxo-3-[(2E,6E)-3,7,11-trimethyldodeca-2,6,10-trien-1-yl]-1lambda(5)-quinolin-4(3H)-one => 4-hydroxy-2-methyl-1-oxo-4-[(2E,6E)-3,7,11-trimethyldodeca-2,6,10-trien-1-yl]-1lambda(5)-quinolin-3(4H)-one

8. RXN-15030
   4-hydroxy-2-methyl-1-oxo-4-[(2E,6E)-3,7,11-trimethyldodeca-2,6,10-trien-1-yl]-1lambda(5)-quinolin-3(4H)-one + NADH-P-OR-NOP + H+ => 2-methyl-1-oxo-4-[(2E,6E)-3,7,11-trimethyldodeca-2,6,10-trien-1-yl]-3,4-dihydro-1lambda(5)-quinoline-3,4-diol + NAD(P)+
   Evidence: PMID 21979787

9. RXN-17336
   2-methyl-1-oxo-4-[(2E,6E)-3,7,11-trimethyldodeca-2,6,10-trien-1-yl]-3,4-dihydro-1lambda(5)-quinoline-3,4-diol => 2-methyl-1-oxo-4-[(2E,6E)-3,7,11-trimethyldodeca-2,6,10-trien-1-yl]-1lambda(5)-quinolin-3-olate + H2O

10. RXN-15027
   2-methyl-1-oxo-4-[(2E,6E)-3,7,11-trimethyldodeca-2,6,10-trien-1-yl]-1lambda(5)-quinolin-3-olate + NADH-P-OR-NOP + O2 + H+ => aurachin B epoxide + NAD(P)+ + H2O

11. RXN-15028
   aurachin B epoxide => aurachin A
   Evidence: PMID 21979787